alpha-Linolenic acid metabolism in Weeksella virosa
Subsystem of 1014.5 (emmamglass/ProbioticsAndWomensHealth), a genome-scale metabolic model of Weeksella virosa. It holds 3 reactions and 1 gene.
The model file names no subsystems; reactions are grouped by the subsystem or pathway that their identifiers have in BiGG, VMH, KEGG or MetaCyc, so a group may be only a fragment of its pathway.
Gene identifiers with a prefix, such as wvi:Weevi_0399, appear to be sequence matches in KEGG and can belong to other species.

- (+)-7-Isojasmonic acid CoA + Acetyl-CoA <=> 3-Oxo-OPC4-CoA + CoA in the cytosol. rxn07689 (EC 2.3.1.16), encoded by wvi:Weevi_0399.
- OPC6-CoA + Acetyl-CoA <=> 3-Oxo-OPC8-CoA + CoA in the cytosol. rxn07681 (EC 2.3.1.16), encoded by wvi:Weevi_0399.
- OPC4-CoA + Acetyl-CoA <=> 3-Oxo-OPC6-CoA + CoA in the cytosol. rxn07685 (EC 2.3.1.16), encoded by wvi:Weevi_0399.